Inorganic Ion Transport and Metabolism in Burkholderia gladioli
Subsystem of Burkholderia.gladioli_5_model (LanCong07/maize), a genome-scale metabolic model of Burkholderia gladioli. It holds 10 reactions and 3 genes.
The model file names no subsystems; reactions are grouped by the subsystem or pathway that their identifiers have in BiGG, VMH, KEGG or MetaCyc, so a group may be only a fragment of its pathway.

- Cadmium [periplasm] → Cadmium [cytosol]. Cadmium (+2) transport in via permease (no H+), no gene assigned.
- 4 Fe2+ + 4 H+ + O2 → 4 Iron (Fe3+) + 2 H2O in the cytosol. Ferroxidase (EC 1.16.3.1), no gene assigned.
- ATP [cytosol] + H2O [cytosol] + Potassium [periplasm] → ADP [cytosol] + H+ [cytosol] + Potassium [cytosol] + Phosphate [cytosol]. Potassium ABC transporter (periplasm) (EC 3.6.3.10, 3.6.3.12), encoded by bin1_SPAdes_re_assembly_contigs_fa_34.
- 3 H+ [periplasm] + 2 Sodium [cytosol] → 3 H+ [cytosol] + 2 Sodium [periplasm]. Sodium proton antiporter (H:NA is 1.5) (periplasm), no gene assigned.
- H+ [periplasm] + Phosphate [periplasm] → H+ [cytosol] + Phosphate [cytosol]. Phosphate reversible transport via symport (periplasm), encoded by bin1_SPAdes_re_assembly_contigs_fa_48.
- H+ [periplasm] + Zinc [cytosol] → H+ [cytosol] + Zinc [periplasm]. Zinc (Zn+2) transport out via proton antiport (periplasm), no gene assigned.
- 2 H+ [periplasm] + Magnesium [cytosol] → 2 H+ [cytosol] + Magnesium [periplasm]. Magnesium (Mg+2) transport in/out via proton antiport (periplasm), no gene assigned.
- ATP [cytosol] + H2O [cytosol] + Magnesium [periplasm] → ADP [cytosol] + H+ [cytosol] + Magnesium [cytosol] + Phosphate [cytosol]. Magnesium (Mg+2) ABC transporter (ubtake, periplasm) (EC 3.6.3.2), encoded by bin1_SPAdes_re_assembly_contigs_fa_21.
- ATP [cytosol] + H2O [cytosol] + Nickel [cytosol] → ADP [cytosol] + H+ [cytosol] + Nickel [periplasm] + Phosphate [cytosol]. Nickle (Ni+2) ABC transporter (periplasm) (EC 3.6.3.24), no gene assigned.
- ATP [cytosol] + H2O [cytosol] + Nickel [periplasm] → ADP [cytosol] + H+ [cytosol] + Nickel [cytosol] + Phosphate [cytosol]. Nickel transport via ABC system (uptake, periplasm) (EC 3.6.3.24), encoded by bin1_SPAdes_re_assembly_contigs_fa_21.